Model Exported from COBRA Toolbox (Rimmi-K/chkn26): Riboflavin metabolism
Organism: an organism or community that the file does not name
5 reactions and 7 genes.

reaction | equation | compartment | EC | gene rule | PMID
FADDPcm: FAD diphosphatase, membrane | H2O + FAD → 2 H+ + AMP + FMN | unknownCompartment9 | 3.6.1.9 | 426929 or 426928 | -
ACP1_FMN_ly: acid phosphatase (FMN), lysosomal | H2O + FMN → phosphate + Riboflavin | unknownCompartment4 | 3.1.3.2 | 107057619 or 428864 | -
ACP1_FMN_: acid phosphatase (FMN) | H2O + FMN → phosphate + Riboflavin | cytosol | 3.1.3.2 | 421909 | -
RBFK: riboflavin kinase | ATP + Riboflavin → ADP + H+ + FMN | cytosol | 2.7.1.26 | 431449 | -
FMNAT: FMN adenylyltransferase | ATP + H+ + FMN → Diphosphate + FAD | cytosol | 2.7.7.2 | 100857898 | -

Genes: 421909, 431449, 426929, 426928, 100857898, 107057619, 428864